# Tyrosine metabolism - Salmonella enterica subsp. enterica serovar Heidelberg CFSAN002069
KEGG pathway senh00350
Organism: Salmonella enterica subsp. enterica serovar Heidelberg CFSAN002069 (Prokaryotes > Bacteria > Enterobacteria > Salmonella)
Derived from the reference map by orthology, which does not show that the pathway is active here.
Class: Metabolism > Amino acid metabolism

[Homoprotocatechuate degradation, homoprotocatechuate => 2-oxohept-3-enedioate (module M00533, complete in this genome)]
(1) 3,4-Dihydroxyphenylacetate <=> 2-Hydroxy-5-carboxymethylmuconate semialdehyde. 3,4-Dihydroxyphenylacetate + Oxygen <=> 2-Hydroxy-5-carboxymethylmuconate semialdehyde (R03303, EC 1.13.11.15). Catalysed by 3,4-dihydroxyphenylacetate 2,3-dioxygenase: CFSAN002069_03505.
(2) 2-Hydroxy-5-carboxymethylmuconate semialdehyde <=> 5-Carboxymethyl-2-hydroxymuconate. 2-Hydroxy-5-carboxymethylmuconate semialdehyde + NAD+ + H2O <=> 5-Carboxymethyl-2-hydroxymuconate + NADH + H+ (R04418, EC 1.2.1.60). Catalysed by 5-carboxymethyl-2-hydroxymuconic-semialdehyde dehydrogenase: CFSAN002069_03510.
(3) 5-Carboxymethyl-2-hydroxymuconate <=> 5-Carboxy-2-oxohept-3-enedioate (R04379, EC 5.3.3.10). Catalysed by 5-carboxymethyl-2-hydroxymuconate isomerase: CFSAN002069_03500.
(4) 5-Carboxy-2-oxohept-3-enedioate => 2-Hydroxyhepta-2,4-dienedioate. 5-Carboxy-2-oxohept-3-enedioate <=> 2-Hydroxyhepta-2,4-dienedioate + CO2 (R04380, EC 4.1.1.68). Catalysed by 5-oxopent-3-ene-1,2,5-tricarboxylate decarboxylase / 2-hydroxyhepta-2,4-diene-1,7-dioate isomerase: CFSAN002069_03515.
(5) 2-Hydroxyhepta-2,4-dienedioate <=> 2-Oxohept-3-enedioate. 2-Oxohept-3-enedioate <=> 2-Hydroxyhepta-2,4-dienedioate (R04134, EC 5.3.3.-). Catalysed by 5-oxopent-3-ene-1,2,5-tricarboxylate decarboxylase / 2-hydroxyhepta-2,4-diene-1,7-dioate isomerase: CFSAN002069_03515.

[Further reactions]
L-Tyrosine <=> 3-(4-Hydroxyphenyl)pyruvate. L-Tyrosine + 2-Oxoglutarate <=> 3-(4-Hydroxyphenyl)pyruvate + L-Glutamate (R00734, EC 2.6.1.1, 2.6.1.57, 2.6.1.9). Catalysed by aspartate aminotransferase: CFSAN002069_04060; histidinol-phosphate aminotransferase: CFSAN002069_21455; aromatic-amino-acid transaminase: CFSAN002069_10860.
4-Maleylacetoacetate <=> 4-Fumarylacetoacetate (R03181, EC 5.2.1.2). Catalysed by maleylacetoacetate isomerase: CFSAN002069_20945.
3,4-Dihydroxyphenylacetaldehyde => 3,4-Dihydroxyphenylacetate. 3,4-Dihydroxyphenylacetaldehyde + NAD+ + H2O <=> 3,4-Dihydroxyphenylacetate + NADH + H+ (R03300, EC 1.2.1.39). Catalysed by phenylacetaldehyde dehydrogenase: CFSAN002069_16505.
4-Hydroxyphenylacetaldehyde <=> 4-Hydroxyphenylacetate. 4-Hydroxyphenylacetaldehyde + NAD+ + H2O <=> 4-Hydroxyphenylacetate + NADH + H+ (R02695, EC 1.2.1.39). Catalysed by phenylacetaldehyde dehydrogenase: CFSAN002069_16505.
2,5-Dihydroxybenzoate => Maleylpyruvate. 2,5-Dihydroxybenzoate + Oxygen <=> Maleylpyruvate (R02656, EC 1.13.11.4). Catalysed by gentisate 1,2-dioxygenase: CFSAN002069_20935.
3-Fumarylpyruvate => Pyruvate + Fumarate. 3-Fumarylpyruvate + H2O <=> Fumarate + Pyruvate (R01085, EC 3.7.1.20). Catalysed by fumarylpyruvate hydrolase: CFSAN002069_20940.
4-Hydroxyphenylacetate => 3,4-Dihydroxyphenylacetate. 4-Hydroxyphenylacetate + Oxygen + NADH + H+ <=> 3,4-Dihydroxyphenylacetate + NAD+ + H2O (R02698, EC 1.14.14.9). Catalysed by 4-hydroxyphenylacetate 3-monooxygenase: CFSAN002069_03525; flavin reductase (NADH): hpaC (CFSAN002069_03530).
2-Hydroxyhepta-2,4-dienedioate => 2,4-Dihydroxyhept-2-enedioate. 2-Hydroxyhepta-2,4-dienedioate + H2O <=> 2,4-Dihydroxyhept-2-enedioate (R06897, EC 4.2.1.-). Catalysed by 2-oxo-hept-3-ene-1,7-dioate hydratase: CFSAN002069_03495.
2,4-Dihydroxyhept-2-enedioate => Succinate semialdehyde. Succinate semialdehyde + Pyruvate <=> 2,4-Dihydroxyhept-2-enedioate (R01647, EC 4.1.2.52). Catalysed by 4-hydroxy-2-oxoheptanedioate aldolase: CFSAN002069_03490.
Succinate semialdehyde => Succinate. Succinate semialdehyde + NAD+ + H2O <=> Succinate + NADH + H+ (R00713, EC 1.2.1.16). Catalysed by succinate-semialdehyde dehydrogenase / glutarate-semialdehyde dehydrogenase: gabD (CFSAN002069_18315), CFSAN002069_09600.
Succinate semialdehyde => Succinate. Succinate semialdehyde + NADP+ + H2O <=> Succinate + NADPH + H+ (R00714, EC 1.2.1.16, 1.2.1.79). Catalysed by succinate-semialdehyde dehydrogenase / glutarate-semialdehyde dehydrogenase: gabD, CFSAN002069_09600.
2-Oxohept-3-enedioate => 2,4-Dihydroxyhept-2-enedioate. 2-Oxohept-3-enedioate + H2O <=> 2,4-Dihydroxyhept-2-enedioate (R04132, EC 4.2.1.-). Catalysed by 2-oxo-hept-3-ene-1,7-dioate hydratase: CFSAN002069_03495.
3-Hydroxyphenylacetate => 3,4-Dihydroxyphenylacetate. 3-Hydroxyphenylacetate + Oxygen + NADH + H+ <=> 3,4-Dihydroxyphenylacetate + NAD+ + H2O (R03299, EC 1.14.14.9). Catalysed by 4-hydroxyphenylacetate 3-monooxygenase: CFSAN002069_03525; flavin reductase (NADH): hpaC.
3,4-Dihydroxyphenylethyleneglycol <=> 3,4-Dihydroxymandelaldehyde. 3,4-Dihydroxyphenylethyleneglycol + NAD+ <=> 3,4-Dihydroxymandelaldehyde + NADH + H+ (R04880, EC 1.1.1.1). Catalysed by alcohol dehydrogenase: CFSAN002069_11855; S-(hydroxymethyl)glutathione dehydrogenase / alcohol dehydrogenase: CFSAN002069_00830; acetaldehyde dehydrogenase / alcohol dehydrogenase: CFSAN002069_00205; alcohol dehydrogenase, propanol-preferring: adhP (CFSAN002069_01135).

[Compounds on the reference map, across all species]
Pyruvate; Succinate; L-Tyrosine; Fumarate; Phenol; Acetoacetate; Succinate semialdehyde; 3,4-Dihydroxy-L-phenylalanine; Tyramine; Hydroquinone; Homogentisate; L-Noradrenaline; 2,5-Dihydroxybenzoate; 4-Hydroxyphenylacetate; L-Adrenaline; 4-Coumarate; Dopaquinone; 4-Maleylacetoacetate; 3,5-Diiodo-L-tyrosine; 4-Fumarylacetoacetate; 3,4-Dihydroxyphenylacetate; 3-(4-Hydroxyphenyl)pyruvate; Maleic acid; L-Dopachrome; Thyroxine; Rosmarinate; Maleylpyruvate; N-Methyltyramine; Triiodothyronine; 3-Fumarylpyruvate; 3-Iodo-L-tyrosine; 2-Oxohept-3-enedioate; 4-Chlorophenylacetate; Dopamine; 4-Hydroxyphenylacetaldehyde; (R)-3-(4-Hydroxyphenyl)lactate; 3,4-Dihydroxyphenylacetaldehyde; 3-(3,4-Dihydroxyphenyl)pyruvate; 5-Carboxy-2-oxohept-3-enedioate; 5,6-Dihydroxyindole-2-carboxylate; 5-Carboxymethyl-2-hydroxymuconate; 3-Amino-3-(4-hydroxyphenyl)propanoate; 2-Hydroxy-5-carboxymethylmuconate semialdehyde; 4-(L-Alanin-3-yl)-2-hydroxy-cis,cis-muconate 6-semialdehyde; 5-(L-Alanin-3-yl)-2-hydroxy-cis,cis-muconate 6-semialdehyde; 4-Hydroxyphenylacetyl-CoA; 2-Hydroxy-3-(4-hydroxyphenyl)propenoate; 3,4-Dihydroxyphenylethyleneglycol; 3,4-Dihydroxymandelaldehyde; 5,6-Dihydroxyindole; Indole-5,6-quinone; 3,4-Dihydroxymandelate; 3-Methoxy-4-hydroxyphenylacetaldehyde; Homovanillate; 3-Methoxy-4-hydroxyphenylglycolaldehyde; 3-Methoxy-4-hydroxymandelate; Gentisate aldehyde; 3-Methoxytyramine; L-Metanephrine; L-Normetanephrine; 3-Hydroxyphenylacetate; 3-Methoxy-4-hydroxyphenylethyleneglycol; 4-Hydroxyphenylacetylglutamic acid; p-Hydroxyphenylacetylglycine; 2-Hydroxyhepta-2,4-dienedioate; 2-Carboxy-2,3-dihydro-5,6-dihydroxyindole; 4-Hydroxyphenylethanol; Salidroside; Stizolobate; Stizolobinate; Hordenine; 2,4-Dihydroxyhept-2-enedioate; 3,4-Dihydroxyphenylpropanoate; Cysteinyldopa; Phaeomelanin; Eumelanin; 5,6-Indolequinone-2-carboxylic acid; (R)-3-(3,4-Dihydroxyphenyl)lactate

[Modules complete in this genome]
Homoprotocatechuate degradation, homoprotocatechuate => 2-oxohept-3-enedioate (M00533)

[Related pathways]
Citrate cycle (TCA cycle); Phenylalanine metabolism; Phenylalanine, tyrosine and tryptophan biosynthesis; Pyruvate metabolism; Butanoate metabolism
